A KEGG organism pathway
Organism: Corynebacterium ulcerans 210931 (Prokaryotes > Bacteria > Actinomycetota > Corynebacterium)
The steps and any description are KEGG's general ones. This genome's genes are matched to them by orthology.

[Genes]
  dnaQ (Cul210931_0212): DNA polymerase III epsilon subunit [K02342; EC 2.7.7.7]
  polC (Cul210931_1442): DNA polymerase III PolC [K02342; EC 2.7.7.7]
  dnaQ2 (Cul210931_0917): DNA polymerase III subunit epsilon [K02342; EC 2.7.7.7]
  dnaQ3 (Cul210931_0951): DNA polymerase III subunit epsilon [K02342; EC 2.7.7.7]
  dnaX1 (Cul210931_0201): DNA polymerase III gamma and tau subunit [K02343; EC 2.7.7.7]
  dnaX2 (Cul210931_0276): DNA polymerase III subunit gamma/tau [K02341; EC 2.7.7.7]
  holA (Cul210931_1646): DNA polymerase III delta subunit [K02340; EC 2.7.7.7]
  dnaN (Cul210931_0002): DNA polymerase III subunit beta [K02338; EC 2.7.7.7]
  dnaB (Cul210931_2203): Replicative DNA helicase [K02314; EC 5.6.2.3]
  dnaG (Cul210931_1581): DNA primase [K02316; EC 2.7.7.101]
  Cul210931_1877: Single-stranded DNA-binding protein [K03111]
  ssb1 (Cul210931_2206): Single-stranded DNA-binding protein [K03111]
  Cul210931_1690: Single-stranded DNA-binding protein [K03111]
  Cul210931_1547: Bifunctional RNase H/acid phosphatase [K22316; EC 3.1.26.4, 3.1.3.73]
  rnhB (Cul210931_1392): Ribonuclease HII [K03470; EC 3.1.26.4]
  polA (Cul210931_0990): DNA polymerase [K02335; EC 2.7.7.7]
  ligA (Cul210931_0918): DNA ligase [K01972; EC 6.5.1.2]

The pathway described above: DNA replication - Corynebacterium ulcerans 210931
KEGG pathway cuq03030
Class: Genetic Information Processing > Replication and repair
